Thiamine metabolism in Faecalibacterium prausnitzii
Subsystem of Faecalibacterium_prausnitzii_SL3_3_kbase_refined (hzauzqy/Exogenous-Nutrients), a genome-scale metabolic model of Faecalibacterium prausnitzii. It holds 8 reactions and 6 genes.

1. 4-amino-2-methyl-5-phosphomethylpyrimidine synthetase (AMPMS2)
   5-amino-1-(5-phospho-D-ribosyl)imidazole + Water + Nicotinamide adenine dinucleotide -> 4-Amino-2-methyl-5-phosphomethylpyrimidine + 2 Formate + 3 proton + Nicotinamide adenine dinucleotide - reduced  (cytosol)
   Genes: Faecalibacterium_prausnitzii_SL3_3.fna_assembly.RAST.CDS.614

2. phosphomethylpyrimidine kinase (PMPK), EC 2.7.4.7
   4-Amino-2-methyl-5-phosphomethylpyrimidine + ATP -> 2-Methyl-4-amino-5-hydroxymethylpyrimidine diphosphate + ADP  (cytosol)
   Genes: Faecalibacterium_prausnitzii_SL3_3.fna_assembly.RAST.CDS.3034

3. thiamine-phosphate diphosphorylase (TMPPP), EC 2.5.1.3
   2-Methyl-4-amino-5-hydroxymethylpyrimidine diphosphate + 4-Methyl-5-(2-phosphoethyl)-thiazole + proton -> Diphosphate + Thiamin monophosphate  (cytosol)
   Genes: Faecalibacterium_prausnitzii_SL3_3.fna_assembly.RAST.CDS.615

4. 4-amino-2-methyl-5-phosphomethylpyrimidine synthetase (AMPMS3)
   5-amino-1-(5-phospho-D-ribosyl)imidazole + S-Adenosyl-L-methionine -> 4-Amino-2-methyl-5-phosphomethylpyrimidine + carbon monoxide + 5-Deoxyadenosine + Formate + 2 proton + L-methionine  (cytosol)
   Genes: Faecalibacterium_prausnitzii_SL3_3.fna_assembly.RAST.CDS.614

5. Thiamin Pyrophosphokinase (Ec 2.7.6.2) (TMDPK)
   ATP + Thiamin -> AMP + proton + Thiamine diphosphate  (cytosol)
   Genes: Faecalibacterium_prausnitzii_SL3_3.fna_assembly.RAST.CDS.3247

6. thiaminase (TMN), EC 3.5.99.2
   Water + Thiamin -> 4-Amino-5-hydroxymethyl-2-methylpyrimidine + 4-Methyl-5-(2-hydroxyethyl)-thiazole + proton  (cytosol)
   Genes: Faecalibacterium_prausnitzii_SL3_3.fna_assembly.RAST.CDS.3033

7. hydroxymethylpyrimidine kinase (ATP) (HMPK1), EC 2.7.1.49
   4-Amino-5-hydroxymethyl-2-methylpyrimidine + ATP -> 4-Amino-2-methyl-5-phosphomethylpyrimidine + ADP + proton  (cytosol)
   Genes: Faecalibacterium_prausnitzii_SL3_3.fna_assembly.RAST.CDS.3034

8. hydroxyethylthiazole kinase (HETZK), EC 2.7.1.50
   4-Methyl-5-(2-hydroxyethyl)-thiazole + ATP -> 4-Methyl-5-(2-phosphoethyl)-thiazole + ADP + proton  (cytosol)
   Genes: Faecalibacterium_prausnitzii_SL3_3.fna_assembly.RAST.CDS.616